One subsystem of 479117.4 (emmamglass/ProbioticsAndWomensHealth), a genome-scale metabolic model of Brevibacterium ravenspurgense: 18 reactions and 20 genes.
The model file names no subsystems; reactions are grouped by the subsystem or pathway that their identifiers have in BiGG, VMH, KEGG or MetaCyc, so a group may be only a fragment of its pathway.
Gene identifiers with a prefix, such as bri:FDF13_12730, appear to be sequence matches in KEGG and can belong to other species.

- D-Erythrose4-phosphate + H2O + Phosphoenolpyruvate => DAHP + Phosphate in the cytosol. Dahpsyn-Rxn.N (EC 2.5.1.54, 4.1.2.15), encoded by bri:FDF13_12730.
- DAHP => Phosphate + 5-Dehydroquinate in the cytosol. 3-Dehydroquinate-Synthase-Rxn.D (EC 4.2.3.4), encoded by blut:EW640_02665.
- 5-Dehydroquinate <=> 3-Dehydroshikimate + H2O in the cytosol. 3-DEHYDROQUINATE-DEHYDRATASE-RXN (EC 4.2.1.10), encoded by bly:A2T55_16765 or puv:PUV_21100.
- NADP + Shikimate <=> NADPH + H+ + 3-Dehydroshikimate in the cytosol. Shikimate 5-Dehydrogenase (EC 1.1.1.25, 1.1.1.282), encoded by blut:EW640_02645 or puv:PUV_21100.
- Shikimate + ATP <=> 3-phosphoshikimate + ADP + H+ in the cytosol. ATP:shikimate 3-phosphotransferase (EC 2.7.1.71), encoded by bly:A2T55_09955.
- Phosphoenolpyruvate + 3-phosphoshikimate => Phosphate + 5-O--1-Carboxyvinyl-3-phosphoshikimate in the cytosol. 3-Phosphoshikimate 1-Carboxyvinyltransferase (EC 2.5.1.19), encoded by blut:EW640_04930.
- 5-O--1-Carboxyvinyl-3-phosphoshikimate => Phosphate + Chorismate in the cytosol. Chorismate Synthase (EC 4.2.3.5), encoded by blut:EW640_02655.
- L-Glutamine + Chorismate => Anthranilate + Pyruvate + L-Glutamate + H+ in the cytosol. ANS (EC 4.1.3.27), encoded by bri:FDF13_11695.
- Anthranilate + PRPP => N-5-phosphoribosyl-anthranilate + PPi + H+ in the cytosol. ANPRT (EC 2.4.2.18), encoded by daa:AKL17_1428 or bri:FDF13_10885.
- N-5-phosphoribosyl-anthranilate <=> 1-(2-carboxyphenylamino)-1-deoxyribulose 5-phosphate in the cytosol. Pra Isomerase (EC 5.3.1.24), encoded by phh:AFB00_03505.
- 1-(2-carboxyphenylamino)-1-deoxyribulose 5-phosphate + H+ => H2O + CO2 + Indoleglycerol phosphate in the cytosol. 1-(2-Carboxyphenylamino)-1-deoxy-D-ribulose-5-phosphate (EC 4.1.1.48), encoded by bri:FDF13_11680.
- Indoleglycerol phosphate <=> indol + Glyceraldehyde3-phosphate in the cytosol. (1S,2R)-1-C-(Indol-3-Yl)Glycerol 3-Phosphate D-Glyceraldehyde-3-Phosphate-Lyase (EC 4.1.2.8, 4.2.1.20), encoded by bly:A2T55_09790 or bly:A2T55_09795.
- L-Serine + indol => L-Tryptophan + H2O in the cytosol. L-Serine hydro-lyase (adding indoleglycerol-phosphate) (EC 4.2.1.122, 4.2.1.20), encoded by bly:A2T55_09790 or bly:A2T55_09795.
- NH3 + Chorismate => H2O + Pyruvate + H+ + Anthranilate in the cytosol. Chorismate Pyruvate-Lyase (Amino-Accepting; Anthranilate-Forming) (EC 4.1.3.27), encoded by bri:FDF13_11695.
- Chorismate => Prephenate in the cytosol. Chorismate Mutase (EC 5.4.99.5), encoded by blut:EW640_04460.
- Prephenate + NAD => p-hydroxyphenylpyruvate + NADH + CO2 in the cytosol. Prephenate Dehydrogenase (EC 1.3.1.12), encoded by bri:FDF13_12970.
- H+ + Prephenate => Phenylpyruvate + H2O + CO2 in the cytosol. Prephenate Dehydratase (EC 4.2.1.51, 4.2.1.91), encoded by msm:MSMEG_3442 or bdl:AK34_2978 or blut:EW640_09025.
- Pretyrosine + H+ => L-Phenylalanine + H2O + CO2 in the cytosol. L-Arogenate hydro-lyase (decarboxylating) (EC 4.2.1.51, 4.2.1.91), encoded by msm:MSMEG_3442 or bdl:AK34_2978 or blut:EW640_09025.

Subsystem: Phenylalanine, tyrosine and tryptophan biosynthesis